AGORA2 Escherichia coli 97 0246: Flavonoid, isoflavonoid, and polyphenol metabolism
Organism: Escherichia coli 97 0246
23 reactions and 21 genes.

1. S-Adenosyl-L-methionine:zymosterol C-methyltransferase
   S-Adenosyl-L-methionine + zymosterol ⇌ S-Adenosyl-L-homocysteine + Fecosterol + H+  (cytosol)
   Genes: EC970246_RS15175 or WP_000816232.1

2. S-Adenosyl-L-methionine: Cycloartenol Methyltransferase
   S-Adenosyl-L-methionine + Cycloartenol ⇌ 24-Methylenecycloartanol + S-Adenosyl-L-homocysteine + H+  (cytosol)
   Genes: EC970246_RS15175 or WP_000816232.1

3. S-Adenosyl-L-methionine:cytochrome-c-L-lysine N6-methyltransferase
   Protein N6,N6-dimethyl-L-lysine + S-Adenosyl-L-methionine ⇌ Protein N6,N6,N6-trimethyl-L-lysine + S-Adenosyl-L-homocysteine  (cytosol)
   Genes: EC970246_RS18580

4. S-Adenosyl-L-methionine:calmodulin-L-lysine N6-methyltransferase
   S-Adenosyl-L-methionine + Calmodulin L-lysine ⇌ S-Adenosyl-L-homocysteine + Calmodulin N6-methyl-L-lysine + H+  (cytosol)
   Genes: EC970246_RS18580

5. S-adenosyl-L-methionine:16-methoxy-2,3-dihydro-3-hydroxytabersonine N-methyltransferase
   16-Methoxy-2,3-dihydro-3-hydroxytabersonine + S-Adenosyl-L-methionine ⇌ S-Adenosyl-L-homocysteine + Deacetoxyvindoline + H+  (cytosol)
   Genes: EC970246_RS06500 or WP_000805451.1

6. S-Adenosyl-L-methionine:5,7,4-trihydroxyflavone 4-O-methyltransferase
   S-Adenosyl-L-methionine + Apigenin ⇌ Acacetin + S-Adenosyl-L-homocysteine + H+  (cytosol)
   Genes: EC970246_RS21110 or WP_000098896.1

7. hydroxycinnamoyl-CoA:anthocyanidin 3,5-diglucoside 5-O-glucoside-6-O-hydroxycinnamoyltransferase
   Caffeoyl-CoA + Pelargonidin 3,5-di-beta-D-glucoside ⇌ CoA + H+ + Pelargonidin 3-glucoside 5-caffeoylglucoside  (cytosol)
   Genes: EC970246_RS09310

8. hydroxycinnamoyl-CoA:anthocyanidin 3,5-diglucoside 5-O-glucoside-6-O-hydroxycinnamoyltransferase
   Caffeoyl-CoA + Delphinidin 3,5-diglucoside ⇌ CoA + Delphinidin 3-glucoside 5-caffoyl-glucoside + H+  (cytosol)
   Genes: EC970246_RS09310

9. hydroxycinnamoyl-CoA:anthocyanidin 3,5-diglucoside 5-O-glucoside-6-O-hydroxycinnamoyltransferase
   4-coumaroyl-CoA(4-) + Pelargonidin 3,5-di-beta-D-glucoside ⇌ Pelargonidin 3-O-beta-D-glucoside 5-O-(6-coumaroyl-beta-D-glucoside) + CoA  (cytosol)
   Genes: EC970246_RS09310

10. hydroxycinnamoyl-CoA:anthocyanidin 3,5-diglucoside 5-O-glucoside-6-O-hydroxycinnamoyltransferase
   4-coumaroyl-CoA(4-) + Delphinidin 3,5-diglucoside ⇌ Delphinidin 3-O-beta-D-glucoside 5-O-(6-coumaroyl-beta-D-glucoside) + CoA  (cytosol)
   Genes: EC970246_RS09310

11. hydroxycinnamoyl-CoA:anthocyanidin 3,5-diglucoside 5-O-glucoside-6-O-hydroxycinnamoyltransferase
   Caffeoyl-CoA + Cyanin ⇌ Cyanidin 3-glucoside 5-caffeoylglucoside + CoA + H+  (cytosol)
   Genes: EC970246_RS09310

12. hydroxycinnamoyl-CoA:anthocyanidin 3,5-diglucoside 5-O-glucoside-6-O-hydroxycinnamoyltransferase
   4-coumaroyl-CoA(4-) + Cyanin ⇌ Cyanidin 3-O-beta-D-glucoside 5-O-(6-coumaroyl-beta-D-glucoside) + CoA  (cytosol)
   Genes: EC970246_RS09310

13. Kievitone-hydrate hydro-lyase
   Kievitone hydrate ⇌ H2O + Kievitone  (cytosol)
   Genes: EC970246_RS07860

14. 4-Methylumbelliferyl-acetate acylhydrolase
   4-Methylumbelliferyl acetate + H2O ⇌ Acetate + H+ + Hymecromone  (cytosol)
   Genes: WP_000801831.1 or EC970246_RS22785

15. Malonyl-CoA:anthranilate N-malonyltransferase
   anthranilate + Malonyl-CoA ⇌ CoA + N-Malonylanthranilate  (cytosol)
   Genes: WP_001186650.1 or EC970246_RS06360

16. (R)-mandelate:NAD+ 2-oxidoreductase
   NAD+ + (R)-Mandelate ⇌ Benzoylformate + H+ + NADH  (cytosol)
   Genes: EC970246_RS04015 or WP_001289164.1 or WP_000799956.1

17. quercetin:oxygen 2,3-oxidoreductase (decyclizing)
   O2 + Quercetin ⇌ 2-Protocatechoylphloroglucinolcarboxylate + carbon monoxide  (cytosol)
   Genes: WP_000639811.1

18. (R)-(+)-Citronellal:NAD+ Oxidoreductase
   H2O + NAD+ + (R)-(+)-Citronellal ⇌ Citronellate + 2 H+ + NADH  (cytosol)
   Genes: WP_001289164.1 or EC970246_RS04015 or WP_000799956.1

19. (S)-(-)-Citronellal:NAD+ Oxidoreductase
   H2O + NAD+ + (S)-3,7-Dimethyloct-6-enal ⇌ Citronellate + 2 H+ + NADH  (cytosol)
   Genes: WP_000799956.1 or WP_001289164.1 or EC970246_RS04015

20. thiomorpholine-3-carboxylate:NADP+ 5,6-oxidoreductase
   NADP+ + Thiomorpholine 3-carboxylate ⇌ 3,4-Dehydrothiomorpholine-3-carboxylate + H+ + NADPH  (cytosol)
   Genes: WP_001028096.1 or EC970246_RS24515

21. thiomorpholine-3-carboxylate:NAD+ 5,6-oxidoreductase
   NAD+ + Thiomorpholine 3-carboxylate ⇌ 3,4-Dehydrothiomorpholine-3-carboxylate + H+ + NADH  (cytosol)
   Genes: WP_001028096.1 or EC970246_RS24515

22. violaxanthin-neoxanthin isomerase (epoxide-opening)
   Violaxanthin ⇌ Neoxanthin  (cytosol)
   Genes: EC970246_RS07160 or EC970246_RS00975

23. violaxanthin-neoxanthin isomerase (epoxide-opening)
   9-cis-Neoxanthin ⇌ 9-cis-Violaxanthin  (cytosol)
   Genes: EC970246_RS00975 or EC970246_RS07160